Sphingomonas_sp_MAG_01_testmultiplegenomes (TheMEMOLab/SalmonMicrobialGenomeAtlas_SMGA): Fructose and mannose metabolism
Organism: an organism or community that the file does not name
3 reactions and 3 genes.
The model file names no subsystems; reactions are grouped by the subsystem or pathway that their identifiers have in BiGG, VMH, KEGG or MetaCyc, so a group may be only a fragment of its pathway.

1. D mannose 6 phosphate 1 6 phosphomutase (R_rxn01329), EC 5.4.2.8
   D-Mannose 6-phosphate ⇌ D-Mannose 1-phosphate  (cytosol)
   Genes: Sphingomonas_sp._MAG_01__testmultiplegenomes.RAST.CDS.2486 or Sphingomonas_sp._MAG_01__testmultiplegenomes.RAST.CDS.381

2. GDP D mannose 1 phosphate guanylyltransferase (R_rxn00640), EC 2.7.7.22
   GDP + D-Mannose 1-phosphate → Phosphate + GDP-D-mannose  (cytosol)
   Genes: Sphingomonas_sp._MAG_01__testmultiplegenomes.RAST.CDS.165

3. GTP alpha D mannose 1 phosphate guanylyltransferase (R_rxn00641), EC 2.7.7.13
   GTP + D-Mannose 1-phosphate → Diphosphate + GDP-D-mannose  (cytosol)
   Genes: Sphingomonas_sp._MAG_01__testmultiplegenomes.RAST.CDS.165

Genes: Sphingomonas_sp._MAG_01__testmultiplegenomes.RAST.CDS.165, Sphingomonas_sp._MAG_01__testmultiplegenomes.RAST.CDS.2486, Sphingomonas_sp._MAG_01__testmultiplegenomes.RAST.CDS.381